Xenobiotic tolerance in an organism or community that the file does not name
Subsystem of SRR9222073.asm1 (Gibbons-Lab/2021_microbiome_course_data), a genome-scale metabolic model of an organism or community that the file does not name. It holds 10 reactions and 1 gene.
The model file names no subsystems; reactions are grouped by the subsystem or pathway that their identifiers have in BiGG, VMH, KEGG or MetaCyc, so a group may be only a fragment of its pathway.

- H+ + 2 NADPH + 2 4 6 Trinitrotoluene → 4 Hydroxylamino 2 6 dinitrotoluene + H2O + 2 NADP+ in the cytosol. TNT nitroreductase 4 Hydroxylamino 2 6 dinitrotoluene, encoded by k79_80_13.
- 4 Hydroxylamino 2 6 dinitrotoluene + 2 4 6 trinitrotoluene Meisenheimer dihydride complex → N N bis 3 5 dinitrotolyl amine + H2O + Nitrite in the cytosol. 2 4 6 dinitrotoluene meisenheimer dihydrideTNT derived hydroxylamines condensation, spontaneous (no gene).
- N N bis 3 5 dinitrotolyl amine [cytosol] + H+ [periplasm] → N N bis 3 5 dinitrotolyl amine [extracellular space] + H+ [cytosol]. N N bis 3 5 dinitrotolyl  amine extrusion pump, no gene assigned.
- H+ + 2 NADH + 2 4 6 Trinitrotoluene → 4 Hydroxylamino 2 6 dinitrotoluene + H2O + 2 NAD+ in the cytosol. TNT nitroreductase 4 Hydroxylamino 2 6 dinitrotoluene, encoded by k79_80_13.
- H+ + 2 NADPH + 2 4 6 Trinitrotoluene → 2 Hydroxylamino 4 6 dinitrotoluene + H2O + 2 NADP+ in the cytosol. TNT nitroreductase 2 Hydroxylamino 4 6 dinitrotoluene, encoded by k79_80_13.
- 2 Hydroxylamino 4 6 dinitrotoluene + 2 4 6 trinitrotoluene Meisenheimer dihydride complex → N 2 methyl 3 5 dinitrophenyl 4 methyl 3 5 dinitroaniline + H2O + Nitrite in the cytosol. 2 4 6 dinitrotoluene meisenheimer dihydrideTNT derived hydroxylamines condensation, spontaneous (no gene).
- N 2 methyl 3 5 dinitrophenyl 4 methyl 3 5 dinitroaniline [cytosol] + H+ [periplasm] → N 2 methyl 3 5 dinitrophenyl 4 methyl 3 5 dinitroaniline [extracellular space] + H+ [cytosol]. N  2 methyl 3 5 dinitrophenyl  4 methyl 3 5 dinitroaniline extrusion pump, no gene assigned.
- H+ + 2 NADH + 2 4 6 Trinitrotoluene → 2 Hydroxylamino 4 6 dinitrotoluene + H2O + 2 NAD+ in the cytosol. TNT nitroreductase 2 Hydroxylamino 4 6 dinitrotoluene, encoded by k79_80_13.
- H+ + NADPH + 2 2 4 6 Trinitrotoluene → NADP+ + 2 2 4 6 Trinitrotoluene Meisenheimer monohydride complex in the cytosol. TNT nitroreductase Meisenheimer monohydride complex forming, encoded by k79_80_13.
- H+ + NADPH + 2 2 4 6 Trinitrotoluene Meisenheimer monohydride complex → NADP+ + 2 2 4 6 trinitrotoluene Meisenheimer dihydride complex in the cytosol. TNT nitroreductase Meisenheimer dihydride complex forming, encoded by k79_80_13.